Fatty acid biosynthesis in Ruthenibacterium lactatiformans
Subsystem of 1550024.413 (emmamglass/ProbioticsAndWomensHealth), a genome-scale metabolic model of Ruthenibacterium lactatiformans. It holds 10 reactions and 4 genes.
The model file names no subsystems; reactions are grouped by the subsystem or pathway that their identifiers have in BiGG, VMH, KEGG or MetaCyc, so a group may be only a fragment of its pathway.
Gene identifiers with a prefix, such as fpr:FP2_08050, appear to be sequence matches in KEGG and can belong to other species.

reaction | equation | compartment | EC | gene rule | PMID
Fatty-Acyl-Acp Hydrolase (N-C8:0) | Octanoyl-ACP + H2O ⇌ octanoate + H+ + ACP | cytosol | 3.1.2.-, 3.1.2.14 | fpr:FP2_08050 | -
Fatty-Acyl-Acp Hydrolase (N-C10:0) | Decanoyl-ACP + H2O ⇌ Decanoate + H+ + ACP | cytosol | 3.1.2.-, 3.1.2.14 | fpr:FP2_08050 | -
3.1.2.21-RXN | Dodecanoyl-ACP + H2O ⇌ ddca + H+ + ACP | cytosol | 3.1.2.14, 3.1.2.21 | fpr:FP2_08050 | -
(3R)-3-Hydroxypalmitoyl-[acyl-carrier-protein]:NADP+ oxidoreductase | R-3-hydroxypalmitoyl-acyl-carrierprotein- + NADP + 2 H+ ⇌ 3-oxohexadecanoyl-acp + NADPH | cytosol | 1.1.1.100, 2.3.1.85, 2.3.1.86 | scc:Spico_1573 or rbp:B6259_09270 or hfe:HFELIS_00110 | -
3-Oxo-Dodecanoyl-[Acyl-Carrier Protein] Reductase | D-3-Hydroxydodecanoyl-[acp] + NADP ⇌ 3-oxododecanoyl-acp + NADPH | cytosol | 1.1.1.100, 2.3.1.85, 2.3.1.86 | scc:Spico_1573 or rbp:B6259_09270 or hfe:HFELIS_00110 | -
(3R)-3-Hydroxydecanoyl-[acyl-carrier-protein]:NADP+ oxidoreductase | (R)-3-Hydroxydecanoyl-[acyl-carrier protein] + NADP ⇌ 3-oxodecanoyl-acp + NADPH + H+ | cytosol | 1.1.1.100, 2.3.1.85, 2.3.1.86 | scc:Spico_1573 or rbp:B6259_09270 or hfe:HFELIS_00110 | -
(3R)-3-Hydroxybutanoyl-[acyl-carrier protein]:NADP+ oxidoreductase | (R)-3-Hydroxybutanoyl-[acyl-carrier protein] + NADP ⇌ Acetoacetyl-ACP + NADPH | cytosol | 1.1.1.100, 2.3.1.85, 2.3.1.86 | scc:Spico_1573 or rbp:B6259_09270 or hfe:HFELIS_00110 | -
3-Oxo-Meristoyl-[Acyl-Carrier Protein] Reductase | HMA + NADP ⇌ 3-oxotetradecanoyl-acp + NADPH | cytosol | 1.1.1.100, 2.3.1.85, 2.3.1.86 | scc:Spico_1573 or rbp:B6259_09270 or hfe:HFELIS_00110 | -
(3R)-3-Hydroxyoctanoyl-[acyl-carrier-protein]:NADP+ oxidoreductase | (R)-3-Hydroxyoctanoyl-[acyl-carrier protein] + NADP ⇌ 3-oxooctanoyl-acp + NADPH + H+ | cytosol | 1.1.1.100, 2.3.1.85, 2.3.1.86 | scc:Spico_1573 or rbp:B6259_09270 or hfe:HFELIS_00110 | -
3-Hydroxyhexanoyl-[Acyl-Carrier Protein] Reductase | D-3-Hydroxyhexanoyl-[acp] + NADP ⇌ 3-Oxohexanoyl-[acp] + NADPH | cytosol | 1.1.1.100, 2.3.1.85, 2.3.1.86 | scc:Spico_1573 or rbp:B6259_09270 or hfe:HFELIS_00110 | -

Genes: fpr:FP2_08050, scc:Spico_1573, rbp:B6259_09270, hfe:HFELIS_00110